# Microbial metabolism in diverse environments - Burkholderia multivorans DDS 15A-1 (part 3 of 3)
KEGG pathway bmk01120
Organism: Burkholderia multivorans DDS 15A-1 (Prokaryotes > Bacteria > Betaproteobacteria > Burkholderia)
Derived from the reference map by orthology, which does not show that the pathway is active here.

Further reactions
* 4-Hydroxyphenylacetate <=> 3,4-Dihydroxyphenylacetate. 4-Hydroxyphenylacetate + Oxygen + NADH + H+ <=> 3,4-Dihydroxyphenylacetate + NAD+ + H2O (R02698, EC 1.14.14.9). Catalysed by flavin reductase (NADH): DM80_4251, hpaC (DM80_4266).
* N-Succinyl-LL-2,6-diaminoheptanedioate <=> LL-2,6-Diaminoheptanedioate. N-Succinyl-LL-2,6-diaminoheptanedioate + H2O <=> Succinate + LL-2,6-Diaminoheptanedioate (R02734, EC 3.5.1.18). Catalysed by succinyl-diaminopimelate desuccinylase: dapE (DM80_2944).
* LL-2,6-Diaminoheptanedioate <=> meso-2,6-Diaminoheptanedioate (R02735, EC 5.1.1.7). Catalysed by diaminopimelate epimerase: dapF (DM80_1832).
* meso-2,6-Diaminoheptanedioate <=> L-Lysine. meso-2,6-Diaminoheptanedioate <=> L-Lysine + CO2 (R00451, EC 4.1.1.20). Catalysed by diaminopimelate decarboxylase: lysA (DM80_5108).
* 4-Hydroxy-3-methoxy-benzaldehyde <=> Vanillate. 4-Hydroxy-3-methoxy-benzaldehyde + NAD+ + H2O <=> Vanillate + NADH + H+ (R05699, EC 1.2.1.67). Catalysed by vanillin dehydrogenase: DM80_4591.
* Vanillate <=> 3,4-Dihydroxybenzoate. Vanillate + Oxygen + NADH + H+ <=> 3,4-Dihydroxybenzoate + NAD+ + H2O + Formaldehyde (R05274, EC 1.14.13.82). Catalysed by vanillate monooxygenase: DM80_4594; vanillate monooxygenase ferredoxin subunit: DM80_4593.
* 2-Carboxy-2,5-dihydro-5-oxofuran-2-acetate <=> 3-Carboxy-cis,cis-muconate (R03307, EC 5.5.1.2). Catalysed by 3-carboxy-cis,cis-muconate cycloisomerase: pcaB (DM80_4498).
* 2-Carboxy-2,5-dihydro-5-oxofuran-2-acetate <=> 2-Oxo-2,3-dihydrofuran-5-acetate. 2-Carboxy-2,5-dihydro-5-oxofuran-2-acetate <=> 2-Oxo-2,3-dihydrofuran-5-acetate + CO2 (R03470, EC 4.1.1.44). Catalysed by 4-carboxymuconolactone decarboxylase: DM80_3184, DM80_3664, DM80_3766, DM80_4220, pcaC (DM80_4496), DM80_6579.
* 3-Hydroxy-3-(4-methylpent-3-en-1-yl)glutaryl-CoA <=> 7-Methyl-3-oxo-6-octenoyl-CoA. 3-Hydroxy-3-(4-methylpent-3-en-1-yl)glutaryl-CoA <=> 7-Methyl-3-oxo-6-octenoyl-CoA + Acetate (R08090, EC 4.1.3.4). Catalysed by hydroxymethylglutaryl-CoA lyase: DM80_1428, DM80_1964, DM80_3310.
* 7-Methyl-3-oxo-6-octenoyl-CoA <=> 5-Methylhex-4-enoyl-CoA + Acetyl-CoA. 7-Methyl-3-oxo-6-octenoyl-CoA + CoA <=> 5-Methylhex-4-enoyl-CoA + Acetyl-CoA (R08091, EC 2.3.1.16). Catalysed by acetyl-CoA acyltransferase: DM80_2196.
* (2E)-5-Methylhexa-2,4-dienoyl-CoA <=> 3-Hydroxy-5-methylhex-4-enoyl-CoA. (2E)-5-Methylhexa-2,4-dienoyl-CoA + H2O <=> 3-Hydroxy-5-methylhex-4-enoyl-CoA (R08093, EC 4.2.1.17). Catalysed by enoyl-CoA hydratase: DM80_1131.
* 5-Methyl-3-oxo-4-hexenoyl-CoA <=> 3-Methylcrotonyl-CoA. 5-Methyl-3-oxo-4-hexenoyl-CoA + CoA <=> 3-Methylcrotonyl-CoA + Acetyl-CoA (R08095, EC 2.3.1.16). Catalysed by acetyl-CoA acyltransferase: DM80_2196.
* 4-Hydroxyphenylglyoxylate <=> 4-Hydroxybenzaldehyde. 4-Hydroxyphenylglyoxylate <=> 4-Hydroxybenzaldehyde + CO2 (R02672, EC 4.1.1.7). Catalysed by benzoylformate decarboxylase: mdlC (DM80_2382).
* 2-Chloromaleylacetate <=> 2-Maleylacetate. 2-Chloromaleylacetate + NADH <=> 2-Maleylacetate + NAD+ + Cl- (R05355, EC 1.3.1.32). Catalysed by maleylacetate reductase: tfdF.
* 2-Aminoethylphosphonate <=> Phosphonoacetaldehyde. 2-Aminoethylphosphonate + Pyruvate <=> Phosphonoacetaldehyde + L-Alanine (R04152, EC 2.6.1.37). Catalysed by 2-aminoethylphosphonate-pyruvate transaminase: phnW (DM80_1716), DM80_3634, phnW (DM80_4805).
* O-Phospho-L-serine <=> 3-Phosphonooxypyruvate. O-Phospho-L-serine + 2-Oxoglutarate <=> 3-Phosphonooxypyruvate + L-Glutamate (R04173, EC 2.6.1.52). Catalysed by phosphoserine aminotransferase: serC (DM80_601).
* 2,3,4,5-Tetrahydrodipicolinate <=> (2S,4S)-4-Hydroxy-2,3,4,5-tetrahydrodipicolinate. 2,3,4,5-Tetrahydrodipicolinate + NAD+ + H2O <=> (2S,4S)-4-Hydroxy-2,3,4,5-tetrahydrodipicolinate + NADH + H+ (R04198, EC 1.17.1.8). Catalysed by 4-hydroxy-tetrahydrodipicolinate reductase: dapB (DM80_1020).
* 2,3,4,5-Tetrahydrodipicolinate <=> (2S,4S)-4-Hydroxy-2,3,4,5-tetrahydrodipicolinate. 2,3,4,5-Tetrahydrodipicolinate + NADP+ + H2O <=> (2S,4S)-4-Hydroxy-2,3,4,5-tetrahydrodipicolinate + NADPH + H+ (R04199, EC 1.17.1.8). Catalysed by 4-hydroxy-tetrahydrodipicolinate reductase: dapB.
* 3-Chloro-cis,cis-muconate <=> Protoanemonin. 3-Chloro-cis,cis-muconate <=> Protoanemonin + Hydrochloric acid + CO2 (R05390, EC 5.5.1.1). Catalysed by muconate cycloisomerase: DM80_4132, DM80_4614.
* Protoanemonin <=> cis-Acetylacrylate. Protoanemonin + H2O <=> cis-Acetylacrylate (R05510, EC 3.1.1.45). Catalysed by carboxymethylenebutenolidase: DM80_1503, DM80_4041, DM80_5536.
* 2-Pyrone-4,6-dicarboxylate <=> (1E)-4-Oxobut-1-ene-1,2,4-tricarboxylate. 2-Pyrone-4,6-dicarboxylate + H2O <=> (1E)-4-Oxobut-1-ene-1,2,4-tricarboxylate (R04277, EC 3.1.1.57). Catalysed by 2-pyrone-4,6-dicarboxylate lactonase: DM80_94.
* 2-Bromomaleylacetate <=> 2-Maleylacetate. 2-Bromomaleylacetate + NADH + H+ <=> 2-Maleylacetate + NAD+ + Bromide (R07781, EC 1.3.1.32). Catalysed by maleylacetate reductase: tfdF.
* 2,3,4,5-Tetrahydrodipicolinate <=> N-Succinyl-2-L-amino-6-oxoheptanedioate. Succinyl-CoA + 2,3,4,5-Tetrahydrodipicolinate + H2O <=> CoA + N-Succinyl-2-L-amino-6-oxoheptanedioate (R04365, EC 2.3.1.117). Catalysed by 2,3,4,5-tetrahydropyridine-2,6-dicarboxylate N-succinyltransferase: dapD (DM80_2946).
* N-Succinyl-LL-2,6-diaminoheptanedioate <=> N-Succinyl-2-L-amino-6-oxoheptanedioate. N-Succinyl-LL-2,6-diaminoheptanedioate + 2-Oxoglutarate <=> N-Succinyl-2-L-amino-6-oxoheptanedioate + L-Glutamate (R04475, EC 2.6.1.17). Catalysed by acetylornithine/N-succinyldiaminopimelate aminotransferase: argD (DM80_2471); N-succinyldiaminopimelate aminotransferase: dapC (DM80_2947).
* 4-Carboxy-4-hydroxy-2-oxoadipate <=> (1E,3E)-4-Hydroxybuta-1,3-diene-1,2,4-tricarboxylate. 4-Carboxy-4-hydroxy-2-oxoadipate <=> (1E)-4-Oxobut-1-ene-1,2,4-tricarboxylate + H2O (R04478, EC 4.2.1.83). Catalysed by 4-oxalmesaconate hydratase: ligJ (DM80_3763), ligJ (DM80_6490).
* cis-4-Carboxymethylenebut-2-en-4-olide <=> 2-Maleylacetate. cis-4-Carboxymethylenebut-2-en-4-olide + H2O <=> 2-Maleylacetate (R03893, EC 3.1.1.45). Catalysed by carboxymethylenebutenolidase: DM80_1503, DM80_4041, DM80_5536.
* Ethanol <=> Acetaldehyde. Ethanol + 2 Ferricytochrome c <=> 2 Ferrocytochrome c + Acetaldehyde + 2 H+ (R05198, EC 1.1.2.8). Catalysed by alcohol dehydrogenase (cytochrome c): DM80_6422.
* 2-Chloroethanol <=> Chloroacetaldehyde. 2-Chloroethanol + 2 Ferricytochrome c <=> Chloroacetaldehyde + 2 Ferrocytochrome c + 2 H+ (R05285, EC 1.1.2.8). Catalysed by alcohol dehydrogenase (cytochrome c): DM80_6422.
* Chloroacetaldehyde <=> Chloroacetic acid. Chloroacetaldehyde + NAD+ + H2O <=> Chloroacetic acid + NADH + H+ (R05286, EC 1.2.1.3). Catalysed by aldehyde dehydrogenase (NAD+): DM80_2544, DM80_3258, DM80_4156, DM80_6463, DM80_6523.
* Chloroacetic acid <=> Glycolate. Chloroacetic acid + H2O <=> Glycolate + Hydrochloric acid (R05287, EC 3.8.1.2, 3.8.1.3). Catalysed by 2-haloacid dehalogenase: DM80_1161, dehII (DM80_2925), dehII (DM80_3709); haloacetate dehalogenase: DM80_1959.
* 4-Methylmuconolactone <=> 3-Methyl-cis,cis-hexadienedioate (R05300, EC 5.5.1.1). Catalysed by muconate cycloisomerase: DM80_4132, DM80_4614.
* trans-3-Chloro-2-propene-1-ol <=> trans-3-Chloroallyl aldehyde. trans-3-Chloro-2-propene-1-ol + NAD+ <=> trans-3-Chloroallyl aldehyde + NADH + H+ (R05233, EC 1.1.1.1). Catalysed by alcohol dehydrogenase: DM80_3255, DM80_5989; S-(hydroxymethyl)glutathione dehydrogenase / alcohol dehydrogenase: DM80_2361, DM80_6016; alcohol dehydrogenase, propanol-preferring: DM80_4368, DM80_6352.
* trans-3-Chloroallyl aldehyde <=> trans-3-Chloroacrylic acid. trans-3-Chloroallyl aldehyde + H2O <=> trans-3-Chloroacrylic acid + 2 H+ (R05237, EC 1.2.1.3). Catalysed by aldehyde dehydrogenase (NAD+): DM80_2544, DM80_3258, DM80_4156, DM80_6463, DM80_6523.
* cis-3-Chloro-2-propene-1-ol <=> cis-3-Chloroallyl aldehyde. cis-3-Chloro-2-propene-1-ol + NAD+ <=> cis-3-Chloroallyl aldehyde + NADH + H+ (R05234, EC 1.1.1.1). Catalysed by alcohol dehydrogenase: DM80_3255, DM80_5989; S-(hydroxymethyl)glutathione dehydrogenase / alcohol dehydrogenase: DM80_2361, DM80_6016; alcohol dehydrogenase, propanol-preferring: DM80_4368, DM80_6352.
* cis-3-Chloroallyl aldehyde <=> cis-3-Chloroacrylic acid. cis-3-Chloroallyl aldehyde + H2O <=> cis-3-Chloroacrylic acid + 2 H+ (R05238, EC 1.2.1.3). Catalysed by aldehyde dehydrogenase (NAD+): DM80_2544, DM80_3258, DM80_4156, DM80_6463, DM80_6523.
* 4-Hydroxyphthalate <=> 3-Hydroxybenzoate. 4-Hydroxyphthalate <=> 3-Hydroxybenzoate + CO2 (R05375, EC 4.1.1.55). Catalysed by 4,5-dihydroxyphthalate decarboxylase: DM80_3999, DM80_4025.
* Fluorene <=> Fluoren-9-ol. Fluorene + Oxygen + NADH + H+ <=> Fluoren-9-ol + NAD+ + H2O (R05422, EC 1.14.12.12). Catalysed by naphthalene 1,2-dioxygenase ferredoxin component: ndoA; naphthalene 1,2-dioxygenase subunit alpha: ndoB; naphthalene 1,2-dioxygenase subunit beta: ndoC; naphthalene 1,2-dioxygenase ferredoxin reductase component: ndoR.
* Fluorene <=> (+)-(3S,4R)-cis-3,4-Dihydroxy-3,4-dihydrofluorene. Fluorene + Oxygen + NADH + H+ <=> (+)-(3S,4R)-cis-3,4-Dihydroxy-3,4-dihydrofluorene + NAD+ (R05423, EC 1.14.12.12). Catalysed by naphthalene 1,2-dioxygenase ferredoxin component: ndoA; naphthalene 1,2-dioxygenase subunit alpha: ndoB; naphthalene 1,2-dioxygenase subunit beta: ndoC; naphthalene 1,2-dioxygenase ferredoxin reductase component: ndoR.
* Ethylbenzene <=> Styrene. Ethylbenzene <=> Styrene + 2 H+ (R05424, EC 1.14.12.12). Catalysed by naphthalene 1,2-dioxygenase ferredoxin component: ndoA; naphthalene 1,2-dioxygenase subunit alpha: ndoB; naphthalene 1,2-dioxygenase subunit beta: ndoC; naphthalene 1,2-dioxygenase ferredoxin reductase component: ndoR.
* Phenylacetaldehyde <=> Phenylacetic acid. Phenylacetaldehyde + NAD+ + H2O <=> Phenylacetic acid + NADH + H+ (R02536, EC 1.2.1.39). Catalysed by phenylacetaldehyde dehydrogenase: DM80_4971, feaB (DM80_5204).
* Ethylbenzene <=> (S)-1-Phenylethanol. Ethylbenzene + Oxygen + NADH + H+ <=> (S)-1-Phenylethanol + NAD+ + H2O (R05425, EC 1.14.12.12). Catalysed by naphthalene 1,2-dioxygenase ferredoxin component: ndoA; naphthalene 1,2-dioxygenase subunit alpha: ndoB; naphthalene 1,2-dioxygenase subunit beta: ndoC; naphthalene 1,2-dioxygenase ferredoxin reductase component: ndoR.
* Acetophenone <=> 2-Hydroxyacetophenone. 2 Acetophenone + Oxygen <=> 2 2-Hydroxyacetophenone (R05427, EC 1.14.12.12). Catalysed by naphthalene 1,2-dioxygenase ferredoxin component: ndoA; naphthalene 1,2-dioxygenase subunit alpha: ndoB; naphthalene 1,2-dioxygenase subunit beta: ndoC; naphthalene 1,2-dioxygenase ferredoxin reductase component: ndoR.
* Benzoylacetyl-CoA <=> Benzoyl-CoA. Benzoylacetyl-CoA + CoA <=> Benzoyl-CoA + Acetyl-CoA (R05506, EC 2.3.1.16). Catalysed by acetyl-CoA acyltransferase: DM80_2196.
* (S)-1-Phenylethanol <=> Acetophenone. (S)-1-Phenylethanol + Oxygen + NADH + H+ <=> Acetophenone + NAD+ + 2 H2O (R05426, EC 1.14.12.12). Catalysed by naphthalene 1,2-dioxygenase ferredoxin component: ndoA; naphthalene 1,2-dioxygenase subunit alpha: ndoB; naphthalene 1,2-dioxygenase subunit beta: ndoC; naphthalene 1,2-dioxygenase ferredoxin reductase component: ndoR.
* 3-(3-Hydroxyphenyl)propanoic acid <=> 3-(2,3-Dihydroxyphenyl)propanoate. 3-(3-Hydroxyphenyl)propanoic acid + Oxygen + NADH + H+ <=> 3-(2,3-Dihydroxyphenyl)propanoate + H2O + NAD+ (R06786, EC 1.14.13.127). Catalysed by 3-(3-hydroxy-phenyl)propionate hydroxylase: DM80_6252, DM80_868.
* Phenylpropanoate <=> cis-3-(Carboxy-ethyl)-3,5-cyclo-hexadiene-1,2-diol. Phenylpropanoate + Oxygen + NADH + H+ <=> cis-3-(Carboxy-ethyl)-3,5-cyclo-hexadiene-1,2-diol + NAD+ (R06782, EC 1.14.12.19). Catalysed by 3-phenylpropionate/trans-cinnamate dioxygenase ferredoxin reductase component: DM80_1417, thcD, DM80_5302; 3-phenylpropionate/trans-cinnamate dioxygenase ferredoxin component: DM80_2238, DM80_5290.
* 4-Chlorocatechol <=> 3-Chloro-cis,cis-muconate. 4-Chlorocatechol + Oxygen <=> 3-Chloro-cis,cis-muconate (R04258, EC 1.13.11.1). Catalysed by catechol 1,2-dioxygenase: catA.
* cis-2-Chloro-4-carboxymethylenebut-2-en-1,4-olide <=> 2-Chloromaleylacetate. cis-2-Chloro-4-carboxymethylenebut-2-en-1,4-olide + H2O <=> 2-Chloromaleylacetate (R05511, EC 3.1.1.45). Catalysed by carboxymethylenebutenolidase: DM80_1503, DM80_4041, DM80_5536.
* trans-4-Carboxymethylenebut-2-en-4-olide <=> 2-Maleylacetate. trans-4-Carboxymethylenebut-2-en-4-olide + H2O <=> 2-Maleylacetate (R06838, EC 3.1.1.45). Catalysed by carboxymethylenebutenolidase: DM80_1503, DM80_4041, DM80_5536.
* D-Mannonate <=> 2-Dehydro-3-deoxy-D-gluconate. D-Mannonate <=> 2-Dehydro-3-deoxy-D-gluconate + H2O (R05606, EC 4.2.1.8). Catalysed by mannonate dehydratase: uxuA (DM80_5469).
* Ferulate <=> Feruloyl-CoA. Ferulate + CoA + ATP <=> Feruloyl-CoA + Products of ATP breakdown (R05744, EC 6.2.1.34). Catalysed by trans-feruloyl-CoA synthase: DM80_4592.
* N-Cyclohexylformamide <=> Cyclohexyl isocyanide. N-Cyclohexylformamide <=> Cyclohexyl isocyanide + H2O (R05771, EC 4.2.1.103). Catalysed by cyclohexyl-isocyanide hydratase: DM80_2260.
* (4S,7R)-4-Isopropenyl-7-methyl-2-oxo-oxepanone <=> (3S)-6-Hydroxy-3-isopropenyl-heptanoate. (4S,7R)-4-Isopropenyl-7-methyl-2-oxo-oxepanone + H2O <=> (3S)-6-Hydroxy-3-isopropenyl-heptanoate (R06392, EC 3.1.1.83). Catalysed by epsilon-lactone hydrolase: estE5.
* 2,5-Dichloro-carboxymethylenebut-2-en-4-olide <=> 2,5-Dichloro-4-oxohex-2-enedioate. 2,5-Dichloro-carboxymethylenebut-2-en-4-olide + H2O <=> 2,5-Dichloro-4-oxohex-2-enedioate (R06835, EC 3.1.1.45). Catalysed by carboxymethylenebutenolidase: DM80_1503, DM80_4041, DM80_5536.
* 2,5-Dichloro-4-oxohex-2-enedioate <=> 2-Chloro-3-oxoadipate. 2,5-Dichloro-4-oxohex-2-enedioate + 2 NADH + 2 H+ <=> 2-Chloro-3-oxoadipate + Hydrochloric acid + 2 NAD+ (R06848, EC 1.3.1.32). Catalysed by maleylacetate reductase: tfdF.
* 4-Hydroxyphenacyl alcohol <=> 4-Hydroxybenzoate. 4-Hydroxyphenacyl alcohol + Oxygen <=> 4-Hydroxybenzoate + Formate (R01305, EC 1.13.11.41). Catalysed by 2,4'-dihydroxyacetophenone dioxygenase: DM80_309, DM80_3477, DM80_4514.
* 1-Methylnaphthalene <=> cis-1,2-Dihydroxy-1,2-dihydro-8-methylnaphthalene. 1-Methylnaphthalene + Oxygen + NADH + H+ <=> cis-1,2-Dihydroxy-1,2-dihydro-8-methylnaphthalene + NAD+ (R06909, EC 1.14.12.12). Catalysed by naphthalene 1,2-dioxygenase ferredoxin component: ndoA; naphthalene 1,2-dioxygenase subunit alpha: ndoB; naphthalene 1,2-dioxygenase subunit beta: ndoC; naphthalene 1,2-dioxygenase ferredoxin reductase component: ndoR.
* cis-1,2-Dihydroxy-1,2-dihydro-8-methylnaphthalene <=> 1,2-Dihydroxy-8-methylnaphthalene. cis-1,2-Dihydroxy-1,2-dihydro-8-methylnaphthalene + NAD+ <=> 1,2-Dihydroxy-8-methylnaphthalene + NADH + H+ (R06910, EC 1.3.1.29). Catalysed by cis-1,2-dihydro-1,2-dihydroxynaphthalene/dibenzothiophene dihydrodiol dehydrogenase: bphB.
* 1-Hydroxymethylnaphthalene <=> 1-Naphthaldehyde. 1-Hydroxymethylnaphthalene + NAD+ <=> 1-Naphthaldehyde + NADH + H+ (R06917, EC 1.1.1.1). Catalysed by alcohol dehydrogenase: DM80_3255, DM80_5989; S-(hydroxymethyl)glutathione dehydrogenase / alcohol dehydrogenase: DM80_2361, DM80_6016; alcohol dehydrogenase, propanol-preferring: DM80_4368, DM80_6352.
* (2-Naphthyl)methanol <=> 2-Naphthaldehyde. (2-Naphthyl)methanol + NAD+ <=> 2-Naphthaldehyde + NADH + H+ (R06927, EC 1.1.1.1). Catalysed by alcohol dehydrogenase: DM80_3255, DM80_5989; S-(hydroxymethyl)glutathione dehydrogenase / alcohol dehydrogenase: DM80_2361, DM80_6016; alcohol dehydrogenase, propanol-preferring: DM80_4368, DM80_6352.
* (2-Naphthyl)methanol <=> cis-1,2-Dihydroxy-1,2-dihydro-7-hydroxymethylnaphthalene. (2-Naphthyl)methanol + Oxygen + NADH + H+ <=> cis-1,2-Dihydroxy-1,2-dihydro-7-hydroxymethylnaphthalene + NAD+ (R06930, EC 1.14.12.12). Catalysed by naphthalene 1,2-dioxygenase ferredoxin component: ndoA; naphthalene 1,2-dioxygenase subunit alpha: ndoB; naphthalene 1,2-dioxygenase subunit beta: ndoC; naphthalene 1,2-dioxygenase ferredoxin reductase component: ndoR.
* cis-1,2-Dihydroxy-1,2-dihydro-7-hydroxymethylnaphthalene <=> 1,2-Dihydroxy-7-hydroxymethylnaphthalene. cis-1,2-Dihydroxy-1,2-dihydro-7-hydroxymethylnaphthalene + NAD+ <=> 1,2-Dihydroxy-7-hydroxymethylnaphthalene + NADH + H+ (R06931, EC 1.3.1.29). Catalysed by cis-1,2-dihydro-1,2-dihydroxynaphthalene/dibenzothiophene dihydrodiol dehydrogenase: bphB.
* 2-Methylnaphthalene <=> cis-1,2-Dihydroxy-1,2-dihydro-7-methylnaphthalene. 2-Methylnaphthalene + Oxygen + NADH + H+ <=> cis-1,2-Dihydroxy-1,2-dihydro-7-methylnaphthalene + NAD+ (R06937, EC 1.14.12.12). Catalysed by naphthalene 1,2-dioxygenase ferredoxin component: ndoA; naphthalene 1,2-dioxygenase subunit alpha: ndoB; naphthalene 1,2-dioxygenase subunit beta: ndoC; naphthalene 1,2-dioxygenase ferredoxin reductase component: ndoR.
* 2-Phenylacetamide <=> Phenylacetic acid. 2-Phenylacetamide + H2O <=> Phenylacetic acid + Ammonia (R02540, EC 3.5.1.4). Catalysed by amidase: DM80_1504, DM80_4263, DM80_5310.
* Phenylacetonitrile <=> Phenylacetic acid. Phenylacetonitrile + 2 H2O <=> Phenylacetic acid + Ammonia (R07855, EC 3.5.5.1). Catalysed by nitrilase: nit2 (DM80_966).
* alpha-Oxo-benzeneacetic acid <=> Benzaldehyde. alpha-Oxo-benzeneacetic acid <=> Benzaldehyde + CO2 (R01764, EC 4.1.1.7). Catalysed by benzoylformate decarboxylase: mdlC.
* Anthracene <=> Anthracene-cis-1,2-dihydrodiol. Anthracene + Oxygen + NADH + H+ <=> Anthracene-cis-1,2-dihydrodiol + NAD+ (R07704, EC 1.14.12.12). Catalysed by naphthalene 1,2-dioxygenase ferredoxin component: ndoA; naphthalene 1,2-dioxygenase subunit alpha: ndoB; naphthalene 1,2-dioxygenase subunit beta: ndoC; naphthalene 1,2-dioxygenase ferredoxin reductase component: ndoR.
* Anthracene-cis-1,2-dihydrodiol <=> 1,2-Anthracenediol. Anthracene-cis-1,2-dihydrodiol + NAD+ <=> 1,2-Anthracenediol + NADH + H+ (R07705, EC 1.3.1.29). Catalysed by cis-1,2-dihydro-1,2-dihydroxynaphthalene/dibenzothiophene dihydrodiol dehydrogenase: bphB.
* Nitrobenzene <=> Catechol. Nitrobenzene + Oxygen + NADH + H+ <=> Catechol + Nitrite + NAD+ (R07706, EC 1.14.12.23). Catalysed by naphthalene 1,2-dioxygenase ferredoxin component: ndoA; naphthalene 1,2-dioxygenase subunit alpha: ndoB; naphthalene 1,2-dioxygenase subunit beta: ndoC; naphthalene 1,2-dioxygenase ferredoxin reductase component: ndoR.
* Thiobenzamide <=> Thiobenzamide S-oxide. Thiobenzamide + Oxygen + NADPH + H+ <=> Thiobenzamide S-oxide + NADP+ + H2O (R07836, EC 1.14.13.-). Catalysed by monooxygenase: ethA (DM80_4218), DM80_5050.
* Thiobenzamide S-oxide <=> Thiobenzamide S,S-dioxide. Thiobenzamide S-oxide + NADPH + H+ + Oxygen <=> Thiobenzamide S,S-dioxide + NADP+ + H2O (R07837, EC 1.14.13.-). Catalysed by monooxygenase: ethA, DM80_5050.
* Benzonitrile <=> Benzoate. Benzonitrile + 2 H2O <=> Benzoate + Ammonia (R05591, EC 3.5.5.1). Catalysed by nitrilase: nit2.
* Benzamide <=> Benzoate. Benzamide + H2O <=> Benzoate + Ammonia (R05590, EC 3.5.1.4). Catalysed by amidase: DM80_1504, DM80_4263, DM80_5310.
* Trinitrotoluene <=> 4-Hydroxylamino-2,6-dinitrotoluene. Trinitrotoluene + 2 NADPH + 2 H+ <=> 4-Hydroxylamino-2,6-dinitrotoluene + 2 NADP+ + H2O (R08014, EC 1.-.-.-). Catalysed by N-ethylmaleimide reductase: DM80_4730, DM80_6024.
* Trinitrotoluene <=> 4-Hydroxylamino-2,6-dinitrotoluene. Trinitrotoluene + 2 NADH + 2 H+ <=> 4-Hydroxylamino-2,6-dinitrotoluene + 2 NAD+ + H2O (R08017, EC 1.-.-.-). Catalysed by N-ethylmaleimide reductase: DM80_4730, DM80_6024.
* Trinitrotoluene <=> 2-Hydroxylamino-4,6-dinitrotoluene. Trinitrotoluene + 2 NADH + 2 H+ <=> 2-Hydroxylamino-4,6-dinitrotoluene + 2 NAD+ + H2O (R08042, EC 1.-.-.-). Catalysed by N-ethylmaleimide reductase: DM80_4730, DM80_6024.
* 2-Fluorobenzoate <=> 2-Fluorocyclohexadiene-cis,cis-1,2-diol-1-carboxylate. 2-Fluorobenzoate + NADH + H+ + Oxygen <=> 2-Fluorocyclohexadiene-cis,cis-1,2-diol-1-carboxylate + NAD+ (R08100, EC 1.14.12.10). Catalysed by benzoate/toluate 1,2-dioxygenase subunit alpha: cbdA; benzoate/toluate 1,2-dioxygenase subunit beta: benB; benzoate/toluate 1,2-dioxygenase reductase component: DM80_4619.
* 2-Fluorobenzoate <=> 6-Fluorocyclohexadiene-cis,cis-1,2-diol-1-carboxylate. 2-Fluorobenzoate + NADH + H+ + Oxygen <=> 6-Fluorocyclohexadiene-cis,cis-1,2-diol-1-carboxylate + NAD+ (R08101, EC 1.14.12.10). Catalysed by benzoate/toluate 1,2-dioxygenase subunit alpha: cbdA; benzoate/toluate 1,2-dioxygenase subunit beta: benB; benzoate/toluate 1,2-dioxygenase reductase component: DM80_4619.
* 3-Fluorocatechol <=> 2-Fluoro-cis,cis-muconate. 3-Fluorocatechol + Oxygen <=> 2-Fluoro-cis,cis-muconate (R08114, EC 1.13.11.1). Catalysed by catechol 1,2-dioxygenase: catA.
* 5-Fluoromuconolactone <=> 2-Maleylacetate. 5-Fluoromuconolactone + H2O <=> 2-Maleylacetate + Hydrofluoric acid (R08120, EC 3.1.1.45). Catalysed by carboxymethylenebutenolidase: DM80_1503, DM80_4041, DM80_5536.
* 4-Fluorocatechol <=> 3-Fluoro-cis,cis-muconate. 4-Fluorocatechol + Oxygen <=> 3-Fluoro-cis,cis-muconate (R08115, EC 1.13.11.1). Catalysed by catechol 1,2-dioxygenase: catA.
* 3-Fluoro-cis,cis-muconate <=> 4-Fluoromuconolactone (R08116, EC 5.5.1.1). Catalysed by muconate cycloisomerase: DM80_4132, DM80_4614.
* 4-Fluoromuconolactone <=> 2-Maleylacetate. 4-Fluoromuconolactone + H2O <=> 2-Maleylacetate + Hydrofluoric acid (R08121, EC 3.1.1.45). Catalysed by carboxymethylenebutenolidase: DM80_1503, DM80_4041, DM80_5536.
* 3-Fluorobenzoate <=> 3-Fluorocyclohexadiene-cis,cis-1,2-diol-1-carboxylate. 3-Fluorobenzoate + NADH + Oxygen + H+ <=> 3-Fluorocyclohexadiene-cis,cis-1,2-diol-1-carboxylate + NAD+ (R08108, EC 1.14.12.10). Catalysed by benzoate/toluate 1,2-dioxygenase subunit alpha: cbdA; benzoate/toluate 1,2-dioxygenase subunit beta: benB; benzoate/toluate 1,2-dioxygenase reductase component: DM80_4619.
* 3-Fluorocyclohexadiene-cis,cis-1,2-diol-1-carboxylate <=> 3-Fluorocatechol. 3-Fluorocyclohexadiene-cis,cis-1,2-diol-1-carboxylate + NAD+ <=> 3-Fluorocatechol + NADH + CO2 + H+ (R08111, EC 1.3.1.25). Catalysed by dihydroxycyclohexadiene carboxylate dehydrogenase: DM80_4620.
* 3-Fluorobenzoate <=> 5-Fluorocyclohexadiene-cis,cis-1,2-diol-1-carboxylate. 3-Fluorobenzoate + NADH + H+ + Oxygen <=> 5-Fluorocyclohexadiene-cis,cis-1,2-diol-1-carboxylate + NAD+ (R08109, EC 1.14.12.10). Catalysed by benzoate/toluate 1,2-dioxygenase subunit alpha: cbdA; benzoate/toluate 1,2-dioxygenase subunit beta: benB; benzoate/toluate 1,2-dioxygenase reductase component: DM80_4619.
* 5-Fluorocyclohexadiene-cis,cis-1,2-diol-1-carboxylate <=> 4-Fluorocatechol. 5-Fluorocyclohexadiene-cis,cis-1,2-diol-1-carboxylate + NAD+ <=> 4-Fluorocatechol + NADH + CO2 + H+ (R08112, EC 1.3.1.25). Catalysed by dihydroxycyclohexadiene carboxylate dehydrogenase: DM80_4620.
* 4-Fluorobenzoate <=> 4-Fluorocyclohexadiene-cis,cis-1,2-diol-1-carboxylate. 4-Fluorobenzoate + NADH + H+ + Oxygen <=> 4-Fluorocyclohexadiene-cis,cis-1,2-diol-1-carboxylate + NAD+ (R08110, EC 1.14.12.10). Catalysed by benzoate/toluate 1,2-dioxygenase subunit alpha: cbdA; benzoate/toluate 1,2-dioxygenase subunit beta: benB; benzoate/toluate 1,2-dioxygenase reductase component: DM80_4619.
* 4-Fluorocyclohexadiene-cis,cis-1,2-diol-1-carboxylate <=> 4-Fluorocatechol. 4-Fluorocyclohexadiene-cis,cis-1,2-diol-1-carboxylate + NAD+ <=> 4-Fluorocatechol + NADH + CO2 + H+ (R08113, EC 1.3.1.25). Catalysed by dihydroxycyclohexadiene carboxylate dehydrogenase: DM80_4620.
* L-Fucono-1,5-lactone <=> L-Fuconate. L-Fucono-1,5-lactone + H2O <=> L-Fuconate (R10689, EC 3.1.1.120). Catalysed by L-fucono-1,5-lactonase: DM80_4987.
* L-Fuconate <=> 2-Dehydro-3-deoxy-L-fuconate. L-Fuconate <=> 2-Dehydro-3-deoxy-L-fuconate + H2O (R03688, EC 4.2.1.68). Catalysed by L-fuconate dehydratase: DM80_4982.
* 2-Dehydro-3-deoxy-L-fuconate <=> 2,4-Diketo-3-deoxy-L-fuconate. 2-Dehydro-3-deoxy-L-fuconate + NAD+ <=> 2,4-Diketo-3-deoxy-L-fuconate + NADH + H+ (R10690, EC 1.1.1.434). Catalysed by 2-dehydro-3-deoxy-L-fuconate 4-dehydrogenase: DM80_4980.
* Tetrachlorocatechol <=> Tetrachloro-cis,cis-muconate. Tetrachlorocatechol + Oxygen <=> Tetrachloro-cis,cis-muconate (R09134, EC 1.13.11.1). Catalysed by catechol 1,2-dioxygenase: catA.
* 2,3,5-Trichlorodienelactone <=> 2,3,5-Trichloromaleylacetate. 2,3,5-Trichlorodienelactone + H2O <=> 2,3,5-Trichloromaleylacetate (R09136, EC 3.1.1.45). Catalysed by carboxymethylenebutenolidase: DM80_1503, DM80_4041, DM80_5536.
* 2,3,5-Trichloromaleylacetate <=> 2,4-Dichloro-3-oxoadipate. 2,3,5-Trichloromaleylacetate + 2 NADH + 2 H+ <=> 2,4-Dichloro-3-oxoadipate + 2 NAD+ + Hydrochloric acid (R09137, EC 1.3.1.32). Catalysed by maleylacetate reductase: tfdF.
* 2,3,5-Trichloromaleylacetate <=> 2,4-Dichloro-3-oxoadipate. 2,3,5-Trichloromaleylacetate + 2 NADPH + 2 H+ <=> 2,4-Dichloro-3-oxoadipate + 2 NADP+ + Hydrochloric acid (R09138, EC 1.3.1.32). Catalysed by maleylacetate reductase: tfdF.
* Benzo[a]pyrene <=> Benzo[a]pyrene-cis-9,10-dihydrodiol. Benzo[a]pyrene + Oxygen + NADH + H+ <=> Benzo[a]pyrene-cis-9,10-dihydrodiol + NAD+ (R09159, EC 1.14.12.12). Catalysed by naphthalene 1,2-dioxygenase ferredoxin component: ndoA; naphthalene 1,2-dioxygenase subunit alpha: ndoB; naphthalene 1,2-dioxygenase subunit beta: ndoC; naphthalene 1,2-dioxygenase ferredoxin reductase component: ndoR.
* Benzo[a]pyrene-cis-9,10-dihydrodiol <=> 9,10-Dihydroxybenzo[a]pyrene. Benzo[a]pyrene-cis-9,10-dihydrodiol + NAD+ <=> 9,10-Dihydroxybenzo[a]pyrene + NADH + H+ (R09183, EC 1.3.1.29). Catalysed by cis-1,2-dihydro-1,2-dihydroxynaphthalene/dibenzothiophene dihydrodiol dehydrogenase: bphB.
* cis-4,5-Dihydroxy-4,5-dihydropyrene <=> 4,5-Dihydroxypyrene. cis-4,5-Dihydroxy-4,5-dihydropyrene + NAD+ <=> 4,5-Dihydroxypyrene + NADH + H+ (R09162, EC 1.3.1.29). Catalysed by cis-1,2-dihydro-1,2-dihydroxynaphthalene/dibenzothiophene dihydrodiol dehydrogenase: bphB.
* 3-Chloro-2-methyldienelactone <=> 3-Chloro-2-methylmaleylacetate. 3-Chloro-2-methyldienelactone + H2O <=> 3-Chloro-2-methylmaleylacetate (R09220, EC 3.1.1.45). Catalysed by carboxymethylenebutenolidase: DM80_1503, DM80_4041, DM80_5536.
* 2-Chloro-5-methyl-cis-dienelactone <=> 2-Chloro-5-methylmaleylacetate. 2-Chloro-5-methyl-cis-dienelactone + H2O <=> 2-Chloro-5-methylmaleylacetate (R09222, EC 3.1.1.45). Catalysed by carboxymethylenebutenolidase: DM80_1503, DM80_4041, DM80_5536.
* 2-Chloro-5-methylmaleylacetate <=> 5-Methylmaleylacetate. 2-Chloro-5-methylmaleylacetate + NADH + H+ <=> 5-Methylmaleylacetate + NAD+ + Hydrochloric acid (R09223, EC 1.3.1.32). Catalysed by maleylacetate reductase: tfdF.
* 5-Methylmaleylacetate <=> 2-Methyl-3-oxoadipate. 5-Methylmaleylacetate + NADH + H+ <=> 2-Methyl-3-oxoadipate + NAD+ (R09224, EC 1.3.1.32). Catalysed by maleylacetate reductase: tfdF.
* 2,4-Dinitrotoluene <=> 4-Methyl-5-nitrocatechol. 2,4-Dinitrotoluene + NADH + Oxygen + H+ <=> 4-Methyl-5-nitrocatechol + NAD+ + Nitrite (R09233, EC 1.14.12.24). Catalysed by naphthalene 1,2-dioxygenase ferredoxin component: ndoA; naphthalene 1,2-dioxygenase subunit alpha: ndoB; naphthalene 1,2-dioxygenase subunit beta: ndoC; naphthalene 1,2-dioxygenase ferredoxin reductase component: ndoR.
* Gallate <=> (1E)-4-Oxobut-1-ene-1,2,4-tricarboxylate. Gallate + Oxygen <=> (1E)-4-Oxobut-1-ene-1,2,4-tricarboxylate (R09565, EC 1.13.11.57). Catalysed by gallate dioxygenase: DM80_6492.
* Ethanol <=> Acetaldehyde. Ethanol + Ubiquinone <=> Acetaldehyde + Ubiquinol (R09479, EC 1.1.5.5). Catalysed by alcohol dehydrogenase (quinone), cytochrome c subunit: DM80_3371, DM80_3390, DM80_3544, adhB (DM80_5719), DM80_5947.
* 1D-chiro-Inositol <=> 1-Keto-D-chiro-inositol. 1D-chiro-Inositol + NAD+ <=> 1-Keto-D-chiro-inositol + NADH + H+ (R09951, EC 1.1.1.369). Catalysed by myo-inositol 2-dehydrogenase / D-chiro-inositol 1-dehydrogenase: DM80_2233, DM80_228.
* 1-Keto-D-chiro-inositol <=> 2,4,6/3,5-Pentahydroxycyclohexanone (R09952, EC 5.3.99.11). Catalysed by 2-keto-myo-inositol isomerase: DM80_2234.
* 5-Androstene-3,17-dione <=> Androstenedione (R09955, EC 5.3.3.1). Catalysed by steroid Delta-isomerase: DM80_4627.
* Methanesulfonic acid <=> Sulfite. Methanesulfonic acid + Reduced FMN + Oxygen <=> FMN + Sulfite + H2O + Formaldehyde (R10206, EC 1.14.14.34, 1.14.14.5). Catalysed by FMN reductase: DM80_4873, msuE (DM80_6558); alkanesulfonate monooxygenase: DM80_3513, ssuD (DM80_69).
* beta-L-Fucopyranose <=> L-Fucono-1,5-lactone. beta-L-Fucopyranose + NADP+ <=> L-Fucono-1,5-lactone + NADPH + H+ (R13105, EC 1.1.1.435). Catalysed by L-fucose dehydrogenase: DM80_4983.
* 3,24-Dioxocholest-4-en-26-oyl-CoA <=> 3-Oxochol-4-en-24-oyl-CoA. 3,24-Dioxocholest-4-en-26-oyl-CoA + CoA <=> 3-Oxochol-4-en-24-oyl-CoA + Propanoyl-CoA (R13467, EC 2.3.1.16). Catalysed by acetyl-CoA acyltransferase: DM80_2196.
* 3,22-Dioxochol-4-en-24-oyl-CoA <=> 3-Oxopregnene-20-carboxyl-CoA. 3,22-Dioxochol-4-en-24-oyl-CoA + CoA <=> 3-Oxopregnene-20-carboxyl-CoA + Acetyl-CoA (R13471, EC 2.3.1.16). Catalysed by acetyl-CoA acyltransferase: DM80_2196.
* 3-[(3aS,4S,5R,7aS)-5-Hydroxy-7a-methyl-1-oxooctahydro-1H-inden-4-yl]-3-oxopropanoyl-CoA <=> (3aS,4S,5R,7aS)-5-Hydroxy-7a-methyl-1-oxooctahydro-1H-indene-4-carboxyl-CoA + Acetyl-CoA. 3-[(3aS,4S,5R,7aS)-5-Hydroxy-7a-methyl-1-oxooctahydro-1H-inden-4-yl]-3-oxopropanoyl-CoA + CoA <=> (3aS,4S,5R,7aS)-5-Hydroxy-7a-methyl-1-oxooctahydro-1H-indene-4-carboxyl-CoA + Acetyl-CoA (R13479, EC 2.3.1.16). Catalysed by acetyl-CoA acyltransferase: DM80_2196.
* 9-Carboxy-6-methyl-3,7-dioxononanoyl-CoA <=> 7-Carboxy-4-methyl-5-oxoheptanoyl-CoA. 9-Carboxy-6-methyl-3,7-dioxononanoyl-CoA + CoA <=> 7-Carboxy-4-methyl-5-oxoheptanoyl-CoA + Acetyl-CoA (R13483, EC 2.3.1.16). Catalysed by acetyl-CoA acyltransferase: DM80_2196.
* 4-Nitrobenzoate <=> 4-Hydroxylaminobenzoate. 4-Nitrobenzoate + 2 NADPH + 2 H+ <=> 4-Hydroxylaminobenzoate + 2 NADP+ + H2O (R13557, EC 1.7.1.-). Catalysed by 4-nitrobenzoate reductase: DM80_1870.

Other genes on the map
* DM80_4671: alpha-methylacyl-CoA racemase [K01796; EC 5.1.99.4]
* DM80_4795: hypothetical protein [K02431; EC 5.1.3.29]
* camB (DM80_1418): putidaredoxin [K04755]
* fdx (DM80_2846): ferredoxin, 2Fe-2S type, ISC system [K04755]
* sfnG (DM80_6557): dimethyl sulfone monooxygenase SfnG [K17228; EC 1.14.14.35]
* DM80_4590: P-hydroxycinnamoyl CoA hydratase/lyase [K18383; EC 4.1.2.61]

Modules complete in this genome
* Pentose phosphate pathway (Pentose phosphate cycle) (M00004)
* Pentose phosphate pathway, oxidative phase, glucose-6P => ribulose-5P (M00006)
* Pentose phosphate pathway, non-oxidative phase, fructose-6P => ribose-5P (M00007)
* Entner-Doudoroff pathway, glucose-6P => glyceraldehyde-3P + pyruvate (M00008)
* Assimilatory sulfate reduction, sulfate => H2S (M00176)
* Homoprotocatechuate degradation, homoprotocatechuate => 2-oxohept-3-enedioate (M00533)
* Naphthalene degradation, naphthalene => salicylate (M00534)
* Dissimilatory nitrate reduction, nitrate => ammonia (M00530)
* Benzoate degradation, benzoate => catechol / methylbenzoate => methylcatechol (M00551)
* Nicotinate degradation, nicotinate => fumarate (M00622)
* Anthranilate degradation, anthranilate => catechol (M00637)
* Catechol ortho-cleavage, catechol => 3-oxoadipate (M00568)
* Phosphate acetyltransferase-acetate kinase pathway, acetyl-CoA => acetate (M00579)
* CAM (Crassulacean acid metabolism), dark (M00168)
* Phthalate degradation, phthalate => protocatechuate (M00623)
* Salicylate degradation, salicylate => gentisate (M00638)
* Ectoine degradation, ectoine => aspartate (M00919)
* Methylcitrate cycle (M00982)

Related pathways
* Glycolysis / Gluconeogenesis; Citrate cycle (TCA cycle); Pentose phosphate pathway; Fructose and mannose metabolism; Ascorbate and aldarate metabolism; Purine metabolism; Glycine, serine and threonine metabolism; Lysine biosynthesis; Lysine degradation; Tyrosine metabolism; Phenylalanine metabolism; Chlorocyclohexane and chlorobenzene degradation; Benzoate degradation; Fluorobenzoate degradation; Phosphonate and phosphinate metabolism; Inositol phosphate metabolism; Pyruvate metabolism; Xylene degradation; Toluene degradation; Polycyclic aromatic hydrocarbon degradation; Chloroalkane and chloroalkene degradation; Naphthalene degradation; Aminobenzoate degradation; Glyoxylate and dicarboxylate metabolism; Nitrotoluene degradation; Ethylbenzene degradation; Styrene degradation; Methane metabolism; Carbon fixation by Calvin cycle; Vitamin B6 metabolism; Nicotinate and nicotinamide metabolism; Limonene degradation; Pinene, camphor and geraniol degradation; Nitrogen metabolism; Sulfur metabolism; Caprolactam degradation
